Reactions with no subsystem in Limosilactobacillus reuteri (part 2 of 2)
Subsystem of Lactobacillus reuteri strain KLR2006 (Tjmoutinho/Lactobacillus), a genome-scale metabolic model of Limosilactobacillus reuteri. It holds 277 reactions and 197 genes.

140. UTP:D-fructose-6-phosphate 1-phosphotransferase, EC 2.7.1.11
   UTP + D-fructose-6-phosphate ⇌ UDP + H+ + D-fructose-1,6-bisphosphate  (cytosol)
   Genes: 1598_._306_._peg_._1099 or 1598_._306_._peg_._1663

141. ADP:D-fructose-6-phosphate 1-phosphotransferase, EC 2.7.1.146
   ADP + D-fructose-6-phosphate ⇌ AMP + 2 H+ + D-fructose-1,6-bisphosphate  (cytosol)
   Genes: 1598_._306_._peg_._1096 or 1598_._306_._peg_._1539

142. CTP:D-fructose-6-phosphate 1-phosphotransferase, EC 2.7.1.11
   CTP + D-fructose-6-phosphate ⇌ H+ + CDP + D-fructose-1,6-bisphosphate  (cytosol)
   Genes: 1598_._306_._peg_._1099 or 1598_._306_._peg_._1663

143. D-glucose-6-phosphate aldose-ketose-isomerase, EC 5.3.1.9
   D-glucose-6-phosphate ⇌ D-fructose-6-phosphate  (cytosol)
   Genes: 1598_._306_._peg_._1839

144. Maltodextrin glucosidase (maltoheptaose)
   H2O + Maltoheptaose ⇌ D-Glucose + Maltohexaose  (cytosol)
   Genes: 1598_._306_._peg_._140

145. Gal-beta1->3GalNAc-beta1->4Gal-beta1->4Glc-beta1->1'Cer galactohydrolase, EC 3.2.1.23
   H2O + GA1 ⇌ Galactose + GA2  (cytosol)
   Genes: 1598_._306_._peg_._402

146. ATP:nucleoside-phosphate phosphotransferase, EC 2.7.4.4
   ATP + Nucleoside phosphate ⇌ ADP + NDP  (cytosol)
   Genes: 1598_._306_._peg_._442 or 1598_._306_._peg_._818

147. myristoyl-lipoteichoic acid synthesis (n=24), unlinked, D-alanine substituted
   24 ATP + 24 D-Alanine + Myristoyllipoteichoic acid (n=24), linked, unsubstituted → 24 PPi + 24 AMP + 50 H+ + Myristoyllipoteichoic acid (n=24), linked, D-alanine substituted  (cytosol)
   Genes: 1598_._306_._peg_._611

148. L-Serine hydro-lyase (adding homocysteine), EC 4.2.1.22
   L-Serine + Homocysteine ⇌ H2O + Cystathionine  (cytosol)
   Genes: 1598_._306_._peg_._730 or 1598_._306_._peg_._730

149. diacylglycerol kinase (n-C14:1), EC 2.7.1.107
   ATP + 1,2-Diacyl-sn-glycerol ditetradec-7-enoyl ⇌ ADP + 1,2-ditetradec-7-enoyl-sn-glycerol 3-phosphate  (cytosol)
   Genes: 1598_._306_._peg_._1718

150. CDP-diacylglycerol synthetase (n-C14:1), EC 2.7.7.41
   CTP + 1,2-ditetradec-7-enoyl-sn-glycerol 3-phosphate ⇌ PPi + H+ + CDP-1,2-ditetradec-7-enoylglycerol  (cytosol)
   Genes: 1598_._306_._peg_._673

151. O3-acetyl-L-serine:thiosulfate 2-amino-2-carboxyethyltransferase (reducing, L-cysteine-forming), EC 2.5.1.47, 2.5.1.49
   H2S2O3 + O-Acetyl-L-serine + trdrd → Acetate + H+ + Sulfite + L-Cysteine + trdox  (cytosol)
   Genes: 1598_._306_._peg_._86

152. citrate oxaloacetate-lyase (forming acetate from the pro-S carboxymethyl group of citrate), EC 4.1.3.6
   Citrate ⇌ Acetate + Oxaloacetate  (cytosol)
   Genes: 1598_._306_._peg_._1630 or 1598_._306_._peg_._1631 or 1598_._306_._peg_._1629

153. quinone reductase, EC 1.6.5.2, 1.6.5.3
   NADH + H+ + 2-Demethylmenaquinone 8 → NAD + 2-Demethylmenaquinol 8  (cytosol)
   Genes: 1598_._306_._peg_._183

154. rxn03185, EC 2.4.99.8
   CMP-N-acetylneuraminate + GD1a ⇌ CMP + H+ + GT1b  (cytosol)
   Genes: 1598_._306_._peg_._447

155. rxn02687, EC 1.1.1.379, 1.2.1.-
   NAD + (R)-Mandelate ⇌ NADH + H+ + Benzoylformate  (cytosol)
   Genes: 1598_._306_._peg_._1345

156. 2-Aryl-2-methylmalonate carboxy-lyase, EC 4.1.1.76
   H+ + 2-Aryl-2-methylmalonate ⇌ CO2 + 2-Arylpropionate  (cytosol)
   Genes: 1598_._306_._peg_._170

157. ATP:sedoheptulose 1-phosphotransferase, EC 2.7.1.3
   ATP + Volemulose ⇌ ADP + Sedoheptulose 1-phosphate  (cytosol)
   Genes: 1598_._306_._peg_._801

158. reduced-riboflavin:NAD+ oxidoreductase, EC 1.5.1.30, 1.5.1.41
   NADH + 2 H+ + Riboflavin ⇌ NAD + Reduced riboflavin  (cytosol)
   Genes: 1598_._306_._peg_._450

159. 2-Acetolactate carboxy-lyase, EC 4.1.1.5
   H+ + ALCTT → CO2 + ACTN  (cytosol)
   Genes: 1598_._306_._peg_._349

160. NAD kinase (dTTP), EC 2.7.1.23
   NAD + TTP ⇌ NADP + H+ + dTDP  (cytosol)
   Genes: 1598_._306_._peg_._592

161. methionyl aminopeptidase
   H2O + gly-pro-L → Glycine + L-Proline  (cytosol)
   Genes: 1598_._306_._peg_._546 or 1598_._306_._peg_._454

162. lactate oxidation, EC 1.1.2.3
   L-Lactate + Ubiquinone-8 → Pyruvate + Ubiquinol-8  (cytosol)
   Genes: 1598_._306_._peg_._1083 or 1598_._306_._peg_._1624 or 1598_._306_._peg_._201 or 1598_._306_._peg_._266 or 1598_._306_._peg_._750

163. 2-Acetolactate pyruvate-lyase (carboxylating), EC 2.2.1.6
   TPP + ALCTT ⇌ Pyruvate + 2-Hydroxyethyl-ThPP  (cytosol)
   Genes: 1598_._306_._peg_._350

164. isopentadecanoyl-Diacylglycerol kinase, EC 2.7.1.107
   ATP + 1,2-Diisopentadecanoyl-sn-glycerol ⇌ ADP + 1,2-diisopentadecanoyl-sn-glycerol 3-phosphate  (cytosol)
   Genes: 1598_._306_._peg_._1718

165. isopentadecanoyl-phosphatidate cytidylyltransferase, EC 2.7.7.41
   CTP + 1,2-diisopentadecanoyl-sn-glycerol 3-phosphate ⇌ PPi + H+ + CDP-1,2-diisopentadecanoylglycerol  (cytosol)
   Genes: 1598_._306_._peg_._673

166. Biuret amidohydrolase, EC 3.5.1.84
   H2O + H+ + Biuret ⇌ CO2 + NH3 + Urea  (cytosol)
   Genes: 1598_._306_._peg_._1356 or 1598_._306_._peg_._494

167. diacylglycerol kinase (n-C18:1), EC 2.7.1.107
   ATP + 1,2-Diacyl-sn-glycerol dioctadec-11-enoyl ⇌ ADP + 1,2-dioctadec-11-enoyl-sn-glycerol 3-phosphate  (cytosol)
   Genes: 1598_._306_._peg_._1718

168. CDP-diacylglycerol synthetase (n-C18:1), EC 2.7.7.41
   CTP + 1,2-dioctadec-11-enoyl-sn-glycerol 3-phosphate ⇌ PPi + H+ + CDP-1,2-dioctadec-11-enoylglycerol  (cytosol)
   Genes: 1598_._306_._peg_._673

169. diacylglycerol kinase (n-C16:0), EC 2.7.1.107
   ATP + 1,2-Diacyl-sn-glycerol dihexadecanoyl ⇌ ADP + 1,2-dihexadecanoyl-sn-glycerol 3-phosphate  (cytosol)
   Genes: 1598_._306_._peg_._1718

170. CDP-diacylglycerol synthetase (n-C16:0), EC 2.7.7.41
   CTP + 1,2-dihexadecanoyl-sn-glycerol 3-phosphate ⇌ PPi + H+ + CDP-1,2-dihexadecanoylglycerol  (cytosol)
   Genes: 1598_._306_._peg_._673

171. isopentadecanoyl-lipoteichoic acid synthesis (n=24), unlinked, D-alanine substituted
   24 ATP + 24 D-Alanine + Isopentadecanoyllipoteichoic acid (n=24), linked, unsubstituted → 24 PPi + 24 AMP + 48 H+ + Isopentadecanoyllipoteichoic acid (n=24), linked, D-alanine substituted  (cytosol)
   Genes: 1598_._306_._peg_._611

172. 14-methyl-trans-pentadec-2-enoyl-ACP:NAD+ oxidoreductase (A-specific), EC 1.3.1.0
   NADH + H+ + 14-methyl-trans-pentadec-2-enoyl-ACP → NAD + 14-methyl-pentadecanoyl-ACP  (cytosol)
   Genes: 1598_._306_._peg_._1225

173. Undecaprenyl-diphospho-N-acetylmuramoyl-(N-acetylglucosamine)-, EC 6.3.1.2
   ATP + NH3 + Undecaprenyl-diphospho-N-acetylmuramoyl-(N-acetylglucosamine)-L-alanyl-D-glutamyl-L-lysyl-D-alanyl-D-alanine → ADP + Phosphate + H+ + Undecaprenyl-diphospho-N-acetylmuramoyl-(N-acetylglucosamine)-L-alanyl-D-glutaminyl-L-lysyl-D-alanyl-D-alanine  (cytosol)
   Genes: 1598_._306_._peg_._470

174. 10-methyl-trans-undec-2-enoyl-ACP:NAD+ oxidoreductase (A-specific), EC 1.3.1.0
   NADH + H+ + 10-methyl-trans-undec-2-enoyl-ACP → NAD + 10-methyl-undecanoyl-ACP  (cytosol)
   Genes: 1598_._306_._peg_._1225

175. 10-methyl-undecanoyl-ACP:malonyl-[acyl-carrier-protein] C-acyltransferase (decarboxylating), EC 2.3.1.0
   Malonyl-acyl-carrierprotein- + 10-methyl-undecanoyl-ACP → CO2 + ACP + 12-methyl-3-oxo-tridecanoyl-ACP  (cytosol)
   Genes: 1598_._306_._peg_._1231 and 1598_._306_._peg_._1235

176. 6-methyl-trans-hept-2-enoyl-ACP:NAD+ oxidoreductase (A-specific), EC 1.3.1.0
   NADH + H+ + 6-methyl-trans-hept-2-enoyl-ACP → NAD + 6-methyl-heptanoyl-ACP  (cytosol)
   Genes: 1598_._306_._peg_._1225

177. 6-methyl-heptanoyl-ACP:malonyl-[acyl-carrier-protein] C-acyltransferase (decarboxylating), EC 2.3.1.0
   Malonyl-acyl-carrierprotein- + 6-methyl-heptanoyl-ACP → CO2 + ACP + 8-methyl-3-oxo-nonanoyl-ACP  (cytosol)
   Genes: 1598_._306_._peg_._1231 and 1598_._306_._peg_._1235

178. guanylate kinase (GMP:dATP)
   H+ + dATP + GMP ⇌ GDP + dADP  (cytosol)
   Genes: 1598_._306_._peg_._442 or 1598_._306_._peg_._818

179. rxn03282, EC 1.1.1.1
   NAD + 5beta-Cholestane-3alpha,7alpha,26-triol ⇌ NADH + H+ + 3alpha,7alpha-Dihydroxy-5beta-cholestan-26-al  (cytosol)
   Genes: 1598_._306_._peg_._1003 or 1598_._306_._peg_._1618 or 1598_._306_._peg_._1666

180. Isomaltose 6-alpha-D-glucanohydrolase, EC 3.2.1.10
   H2O + Brachiose → 2 D-Glucose  (cytosol)
   Genes: 1598_._306_._peg_._140

181. RNA transcription
   → RNA transcription  (cytosol)
   Genes: 1598_._306_._peg_._1185 and 1598_._306_._peg_._1186 and 1598_._306_._peg_._1670 and 1598_._306_._peg_._1671 and 1598_._306_._peg_._1724 and 1598_._306_._peg_._425 and 1598_._306_._peg_._583 and 1598_._306_._peg_._678 and 1598_._306_._peg_._991

182. N-Methylhexanamide amidohydrolase, EC 3.5.1.39
   H2O + N-Methylhexanamide ⇌ Methanamine + Hexanoate  (cytosol)
   Genes: 1598_._306_._peg_._1223

183. alpha-D-Hexose 1-phosphate 1,6-phosphomutase, EC 5.4.2.2
   alpha-D-Hexose 1-phosphate ⇌ alpha-D-Hexose 6-phosphate  (cytosol)
   Genes: 1598_._306_._peg_._114

184. Acetyl-CoA:maltose O-acetyltransferase, EC 2.3.1.79
   Acetyl-CoA + Maltose → CoA + Acetyl-maltose  (cytosol)
   Genes: 1598_._306_._peg_._159

185. isotetradecanoyl-lipoteichoic acid synthesis (n=24), unlinked, D-alanine substituted
   24 ATP + 24 D-Alanine + Isotetradecanoyllipoteichoic acid (n=24), linked, unsubstituted → 24 PPi + 24 AMP + 48 H+ + Isotetradecanoyllipoteichoic acid (n=24), linked, D-alanine substituted  (cytosol)
   Genes: 1598_._306_._peg_._611

186. aminopeptidase, EC 3.4.13.18
   H2O + Ala-Leu → L-Alanine + L-Leucine  (cytosol)
   Genes: 1598_._306_._peg_._546 or 1598_._306_._peg_._454

187. Secondary_alcohol:NAD+ oxidoreductase, EC 1.1.1.1
   NAD + Secondary alcohol ⇌ NADH + H+ + Ketone  (cytosol)
   Genes: 1598_._306_._peg_._1003 or 1598_._306_._peg_._1618 or 1598_._306_._peg_._1666

188. myristoyl-lipoteichoic acid synthesis (n=24), linked, glucose substituted, EC 2.4.1.52
   24 UDP-glucose + Myristoyllipoteichoic acid (n=24), linked, unsubstituted ⇌ 24 UDP + Myristoyllipoteichoic acid (n=24), linked, glucose substituted  (cytosol)
   Genes: 1598_._306_._peg_._137

189. Protein biosynthesis
   → Protein biosynthesis  (cytosol)
   Genes: (1598_._306_._peg_._303 or 1598_._306_._peg_._479) and (1598_._306_._peg_._396 or 1598_._306_._peg_._978) and 1598_._306_._peg_._1081 and 1598_._306_._peg_._1106 and 1598_._306_._peg_._1322 and 1598_._306_._peg_._1373 and 1598_._306_._peg_._1374 and 1598_._306_._peg_._1454 and 1598_._306_._peg_._1674 and 1598_._306_._peg_._1675 and 1598_._306_._peg_._1721 and 1598_._306_._peg_._1722 and 1598_._306_._peg_._174 and 1598_._306_._peg_._178 and 1598_._306_._peg_._212 and 1598_._306_._peg_._219 and 1598_._306_._peg_._239 and 1598_._306_._peg_._299 and 1598_._306_._peg_._306 and 1598_._306_._peg_._334 and 1598_._306_._peg_._37 and 1598_._306_._peg_._415 and 1598_._306_._peg_._420 and 1598_._306_._peg_._431 and 1598_._306_._peg_._438 and 1598_._306_._peg_._456 and 1598_._306_._peg_._458 and 1598_._306_._peg_._469 and 1598_._306_._peg_._487 and 1598_._306_._peg_._488 and 1598_._306_._peg_._499 and 1598_._306_._peg_._509 and 1598_._306_._peg_._510 and 1598_._306_._peg_._569 and 1598_._306_._peg_._571 and 1598_._306_._peg_._573 and 1598_._306_._peg_._582 and 1598_._306_._peg_._628 and 1598_._306_._peg_._633 and 1598_._306_._peg_._649 and 1598_._306_._peg_._650 and 1598_._306_._peg_._651 and 1598_._306_._peg_._668 and 1598_._306_._peg_._738 and 1598_._306_._peg_._741 and 1598_._306_._peg_._869 and 1598_._306_._peg_._889 and 1598_._306_._peg_._905 and 1598_._306_._peg_._935 and 1598_._306_._peg_._964 and 1598_._306_._peg_._965 and 1598_._306_._peg_._966 and 1598_._306_._peg_._967 and 1598_._306_._peg_._968 and 1598_._306_._peg_._969 and 1598_._306_._peg_._970 and 1598_._306_._peg_._971 and 1598_._306_._peg_._972 and 1598_._306_._peg_._973 and 1598_._306_._peg_._974 and 1598_._306_._peg_._975 and 1598_._306_._peg_._976 and 1598_._306_._peg_._977 and 1598_._306_._peg_._979 and 1598_._306_._peg_._980 and 1598_._306_._peg_._981 and 1598_._306_._peg_._982 and 1598_._306_._peg_._983 and 1598_._306_._peg_._984 and 1598_._306_._peg_._988 and 1598_._306_._peg_._989 and 1598_._306_._peg_._990 and 1598_._306_._peg_._992 and 1598_._306_._peg_._997 and 1598_._306_._peg_._998

190. isohexadecanoyl-Diacylglycerol kinase, EC 2.7.1.107
   ATP + 1,2-Diisohexadecanoyl-sn-glycerol ⇌ ADP + 1,2-diisohexadecanoyl-sn-glycerol 3-phosphate  (cytosol)
   Genes: 1598_._306_._peg_._1718

191. isohexadecanoyl-phosphatidate cytidylyltransferase, EC 2.7.7.41
   CTP + 1,2-diisohexadecanoyl-sn-glycerol 3-phosphate ⇌ PPi + H+ + CDP-1,2-diisohexadecanoylglycerol  (cytosol)
   Genes: 1598_._306_._peg_._673

192. palmitoyl-lipoteichoic acid synthesis (n=24), unlinked, D-alanine substituted
   24 ATP + 24 D-Alanine + Palmitoyllipoteichoic acid (n=24), linked, unsubstituted → 24 PPi + 24 AMP + 48 H+ + Palmitoyllipoteichoic acid (n=24), linked, D-alanine substituted  (cytosol)
   Genes: 1598_._306_._peg_._611

193. isohexadecanoyl-lipoteichoic acid synthesis (n=24), unlinked, D-alanine substituted
   24 ATP + 24 D-Alanine + Isohexadecanoyllipoteichoic acid (n=24), linked, unsubstituted → 24 PPi + 24 AMP + 48 H+ + Isohexadecanoyllipoteichoic acid (n=24), linked, D-alanine substituted  (cytosol)
   Genes: 1598_._306_._peg_._611

194. Maltodextrin glucosidase (dextrin)
   5 H2O + Dextrin → 6 D-Glucose  (cytosol)
   Genes: 1598_._306_._peg_._140

195. anteisopentadecanoyl-lipoteichoic acid synthesis (n=24), linked, glucose substituted, EC 2.4.1.52
   24 UDP-glucose + Anteisopentadecanoyllipoteichoic acid (n=24), linked, unsubstituted ⇌ 24 UDP + Anteisopentadecanoyllipoteichoic acid (n=24), linked, glucose substituted  (cytosol)
   Genes: 1598_._306_._peg_._137

196. UDPglucosamine 4-epimerase, EC 5.1.3.16
   UDP-glucosamine ⇌ UDP-galactosamine  (cytosol)
   Genes: 1598_._306_._peg_._1574

197. ATP:erythritol 4-phosphotransferase, EC 2.7.1.27
   ATP + Phycite ⇌ ADP + D-Erythritol 4-phosphate  (cytosol)
   Genes: 1598_._306_._peg_._1576

198. 3-Oxooctodecanoyl-ACP:malonyl-[acyl-carrier-protein] C-acyltransferase (decarboxylating), EC 2.3.1.0
   hexadecanoyl-acp + Malonyl-acyl-carrierprotein- → CO2 + ACP + 3-Oxooctodecanoyl-ACP  (cytosol)
   Genes: 1598_._306_._peg_._1231 and 1598_._306_._peg_._1235

199. rxn04132
   H2O + 5-Hydroxyisourate → CO2 + H+ + (R)-Allantoin  (cytosol)

200. ATP:viomycin O-phosphotransferase, EC 2.7.1.103
   ATP + Viomycin ⇌ ADP + H+ + O-Phosphoviomycin  (cytosol)
   Genes: 1598_._306_._peg_._1718

201. anteisopentadecanoyl-Diacylglycerol kinase, EC 2.7.1.107
   ATP + 1,2-Dianteisopentadecanoyl-sn-glycerol ⇌ ADP + 1,2-dianteisopentadecanoyl-sn-glycerol 3-phosphate  (cytosol)
   Genes: 1598_._306_._peg_._1718

202. anteisopentadecanoyl-phosphatidate cytidylyltransferase, EC 2.7.7.41
   CTP + 1,2-dianteisopentadecanoyl-sn-glycerol 3-phosphate ⇌ PPi + H+ + CDP-1,2-dianteisopentadecanoylglycerol  (cytosol)
   Genes: 1598_._306_._peg_._673

203. anteisopentadecanoyl-lipoteichoic acid synthesis (n=24), unlinked, D-alanine substituted
   24 ATP + 24 D-Alanine + Anteisopentadecanoyllipoteichoic acid (n=24), linked, unsubstituted → 24 PPi + 24 AMP + 47 H+ + Anteisopentadecanoyllipoteichoic acid (n=24), linked, D-alanine substituted  (cytosol)
   Genes: 1598_._306_._peg_._611

204. ATP:protein-L-histidine N(pi)-phosphotransferase, EC 2.7.13.1
   ATP + Protein histidine ⇌ ADP + H+ + Protein N-pros-phosphohistidine  (cytosol)
   Genes: 1598_._306_._peg_._765

205. L-Serine hydro-lyase (adding homocysteine), EC 4.2.1.22
   L-Serine + Selenohomocysteine ⇌ H2O + Selenocystathionine  (cytosol)
   Genes: 1598_._306_._peg_._730

206. isotetradecanoyl-lipoteichoic acid synthesis (n=24), linked, glucose substituted, EC 2.4.1.52
   24 UDP-glucose + Isotetradecanoyllipoteichoic acid (n=24), linked, unsubstituted ⇌ 24 UDP + Isotetradecanoyllipoteichoic acid (n=24), linked, glucose substituted  (cytosol)
   Genes: 1598_._306_._peg_._137

207. rxn06750, EC 2.4.99.8
   CMP-N-acetylneuraminate + GM2 ⇌ CMP + H+ + GD2  (cytosol)
   Genes: 1598_._306_._peg_._447

208. 4-methyl-trans-pent-2-enoyl-ACP:NAD+ oxidoreductase (A-specific), EC 1.3.1.0
   NADH + H+ + 4-methyl-trans-pent-2-enoyl-ACP → NAD + 4-methyl-pentanoyl-ACP  (cytosol)
   Genes: 1598_._306_._peg_._1225

209. 4-methyl-pentanoyl-ACP:malonyl-[acyl-carrier-protein] C-acyltransferase (decarboxylating), EC 2.3.1.0
   Malonyl-acyl-carrierprotein- + 4-methyl-pentanoyl-ACP → CO2 + ACP + 6-methyl-3-oxo-heptanoyl-ACP  (cytosol)
   Genes: 1598_._306_._peg_._1231 and 1598_._306_._peg_._1235

210. 12-methyl-trans-tridec-2-enoyl-ACP:NAD+ oxidoreductase (A-specific), EC 1.3.1.0
   NADH + H+ + 12-methyl-trans-tridec-2-enoyl-ACP → NAD + 12-methyl-tridecanoyl-ACP  (cytosol)
   Genes: 1598_._306_._peg_._1225

211. 12-methyl-tridecanoyl-ACP:malonyl-[acyl-carrier-protein] C-acyltransferase (decarboxylating), EC 2.3.1.0
   Malonyl-acyl-carrierprotein- + 12-methyl-tridecanoyl-ACP → CO2 + ACP + 14-methyl-3-oxo-pentadecanoyl-ACP  (cytosol)
   Genes: 1598_._306_._peg_._1231 and 1598_._306_._peg_._1235

212. [Protein]-L-serine epimerase, EC 5.1.1.16
   Protein serine ⇌ [Protein]-D-serine  (cytosol)
   Genes: 1598_._306_._peg_._784

213. CMP-N-acetylneuraminate:alpha-N-acetylneuraminyl-2,3-beta-D-galactoside alpha-2,8-N-acetylneuraminyltransferase, EC 2.4.99.8
   CMP-N-acetylneuraminate + alpha-N-Acetylneuraminyl-2,3-beta-D-galactosyl-R ⇌ CMP + H+ + alpha-N-Acetylneuraminyl-2,8-alpha-N-acetylneuraminyl-2,3-beta-D- galactosyl-R  (cytosol)
   Genes: 1598_._306_._peg_._447

214. isohexadecanoyl-lipoteichoic acid synthesis (n=24), linked, glucose substituted, EC 2.4.1.52
   24 UDP-glucose + Isohexadecanoyllipoteichoic acid (n=24), linked, unsubstituted ⇌ 24 UDP + Isohexadecanoyllipoteichoic acid (n=24), linked, glucose substituted  (cytosol)
   Genes: 1598_._306_._peg_._137

215. Lysolecithin 2,3-acylmutase, EC 5.4.1.1
   3-Lysolecithin ⇌ 2-Lysolecithin  (cytosol)
   Genes: 1598_._306_._peg_._1509 or 1598_._306_._peg_._1544

216. 3-Hydroxy-2-methylpropanoate:NAD+ oxidoreductase, EC 1.1.1.31
   NAD + 3-Hydroxyisobutyrate ⇌ NADH + H+ + 3-Oxo-2-methylpropanoate  (cytosol)
   Genes: 1598_._306_._peg_._875

217. Dihydrolipoamide:NAD+ oxidoreductase, EC 1.8.1.4
   NAD + Dihydrolipoamide ⇌ NADH + H+ + Lipoamide  (cytosol)
   Genes: 1598_._306_._peg_._1360 or 1598_._306_._peg_._1407

218. diacylglycerol kinase (n-C12:0), EC 2.7.1.107
   ATP + 1,2-Diacyl-sn-glycerol didodecanoyl ⇌ ADP + 1,2-didodecanoyl-sn-glycerol 3-phosphate  (cytosol)
   Genes: 1598_._306_._peg_._1718

219. CDP-diacylglycerol synthetase (n-C12:0), EC 2.7.7.41
   CTP + 1,2-didodecanoyl-sn-glycerol 3-phosphate ⇌ PPi + H+ + CDP-1,2-didodecanoylglycerol  (cytosol)
   Genes: 1598_._306_._peg_._673

220. glucosyltransferase III (LPS core synthesis)
   UDP-glucose + glucosyl-galactosyl-glucosyl-inner core oligosaccharide lipid A ⇌ UDP + glucosyl-glucosyl-galactosyl-glucosyl-inner core oligosaccharide lipid A  (cytosol)
   Genes: 1598_._306_._peg_._1802

221. 8-methyl-trans-non-2-enoyl-ACP:NAD+ oxidoreductase (A-specific), EC 1.3.1.0
   NADH + H+ + 8-methyl-trans-non-2-enoyl-ACP → NAD + 8-methyl-nonanoyl-ACP  (cytosol)
   Genes: 1598_._306_._peg_._1225

222. 8-methyl-nonanoyl-ACP:malonyl-[acyl-carrier-protein] C-acyltransferase (decarboxylating), EC 2.3.1.0
   Malonyl-acyl-carrierprotein- + 8-methyl-nonanoyl-ACP → CO2 + ACP + 10-methyl-3-oxo-undecanoyl-ACP  (cytosol)
   Genes: 1598_._306_._peg_._1231 and 1598_._306_._peg_._1235

223. Undecaprenyl-diphospho-N-acetylmuramoyl-(N-acetylglucosamine)-, EC 6.3.1.2
   ATP + NH3 + Undecaprenyl-diphospho-N-acetylmuramoyl--N-acetylglucosamine-L-ala-D-glu-meso-2-6-diaminopimeloyl-D-ala-D-ala → ADP + Phosphate + H+ + Undecaprenyl-diphospho-N-acetylmuramoyl-(N-acetylglucosamine)-L-alanyl-D-glutaminyl-meso-2,6-diaminopimeloyl-D-alanyl-D-alanine  (cytosol)
   Genes: 1598_._306_._peg_._470

224. adenylate kinase (Inorganic triphosphate)
   AMP + Triphosphate ⇌ ADP + PPi  (cytosol)
   Genes: 1598_._306_._peg_._986

225. rxn04133
   H2O + 5-Hydroxyisourate → CO2 + H+ + Allantoin  (cytosol)

226. Acetamide amidohydrolase, EC 3.5.1.4
   H2O + Acetamide → NH3 + Acetate  (cytosol)
   Genes: 1598_._306_._peg_._1276

227. hydrogen peroxide reductase (thioredoxin), EC 1.11.1.-
   H2O2 + trdrd → 2 H2O + trdox  (cytosol)
   Genes: Thioredoxin or Thioredoxin

228. trans-Octodec-2-enoyl-ACP:NAD+ oxidoreductase (A-specific), EC 1.3.1.0
   NADH + H+ + trans-Octodec-2-enoyl-ACP → NAD + Octodecanoyl-ACP  (cytosol)
   Genes: 1598_._306_._peg_._1225

229. isotetradecanoyl-Diacylglycerol kinase, EC 2.7.1.107
   ATP + 1,2-Diisotetradecanoyl-sn-glycerol ⇌ ADP + 1,2-diisotetradecanoyl-sn-glycerol 3-phosphate  (cytosol)
   Genes: 1598_._306_._peg_._1718

230. isotetradecanoyl-phosphatidate cytidylyltransferase, EC 2.7.7.41
   CTP + 1,2-diisotetradecanoyl-sn-glycerol 3-phosphate ⇌ PPi + H+ + CDP-1,2-diisotetradecanoylglycerol  (cytosol)
   Genes: 1598_._306_._peg_._673

231. rxn06759, EC 2.4.99.8
   CMP-N-acetylneuraminate + GM1 ⇌ CMP + H+ + GD1b  (cytosol)
   Genes: 1598_._306_._peg_._447

232. diacylglycerol kinase (n-C14:0), EC 2.7.1.107
   ATP + 1,2-Diacyl-sn-glycerol ditetradecanoyl ⇌ ADP + 1,2-ditetradecanoyl-sn-glycerol 3-phosphate  (cytosol)
   Genes: 1598_._306_._peg_._1718

233. CDP-diacylglycerol synthetase (n-C14:0), EC 2.7.7.41
   CTP + 1,2-ditetradecanoyl-sn-glycerol 3-phosphate ⇌ PPi + H+ + CDP-1,2-ditetradecanoylglycerol  (cytosol)
   Genes: 1598_._306_._peg_._673

234. 2-dehydropantoate formaldehyde-lyase (3-methyl-2-oxobutanoate-forming), EC 2.1.2.11, 4.1.2.12
   2-Dehydropantoate ⇌ Formaldehyde + 3-Methyl-2-oxobutanoate  (cytosol)
   Genes: 1598_._306_._peg_._338

235. formaldehyde:NAD+ oxidoreductase (mycothiol-formylating), EC 1.2.1.-, 1.2.1.66
   NAD + Formaldehyde + Mycothiol ⇌ NADH + H+ + S-Formylmycothiol  (cytosol)
   Genes: 1598_._306_._peg_._1345

236. diacylglycerol kinase (n-C16:1), EC 2.7.1.107
   ATP + 1,2-Diacyl-sn-glycerol dihexadec-9-enoyl ⇌ ADP + 1,2-dihexadec-9-enoyl-sn-glycerol 3-phosphate  (cytosol)
   Genes: 1598_._306_._peg_._1718

237. CDP-diacylglycerol synthetase (n-C16:1), EC 2.7.7.41
   CTP + 1,2-dihexadec-9-enoyl-sn-glycerol 3-phosphate ⇌ PPi + H+ + CDP-1,2-dihexadec-9-enoylglycerol  (cytosol)
   Genes: 1598_._306_._peg_._673

238. (S)-2-methylbutanoyl-CoA:oxygen 2,3-oxidoreductase, EC 1.3.99.2
   2 H2O + 2 Tiglyl-CoA → O2 + 2 2-Methylbutyryl-CoA  (cytosol)

239. 2-octaprenyl-6-methoxyphenol hydroxylase
   O2 + 2-Octaprenyl-6-methoxyphenol → H2O + 2-Octaprenyl-6-methoxy-1,4-benzoquinone  (cytosol)

240. stearoyl-UDP-glucosyltransferase (monoglucosyl)
   UDP-glucose + 1,2-Diacyl-sn-glycerol dioctadecanoyl → UDP + Monoglucosyl-1,2 distearoylglycerol  (cytosol)

241. stearoyl-UDP-glucosyltransferase (diglucosyl)
   UDP-glucose + Monoglucosyl-1,2 distearoylglycerol → UDP + Diglucosyl-1,2 distearoylglycerol  (cytosol)

242. stearoyl-lipoteichoic acid synthesis (n=24), linked, unsubstituted, EC 2.7.8.12
   24 CDPglycerol + Diglucosyl-1,2 distearoylglycerol → 24 CMP + 24 H+ + Stearoyllipoteichoic acid (n=24), linked, unsubstituted  (cytosol)

243. stearoyl-lipoteichoic acid synthesis (n=24), linked, glucose substituted, EC 2.4.1.52
   24 UDP-glucose + Stearoyllipoteichoic acid (n=24), linked, unsubstituted ⇌ 24 UDP + Stearoyllipoteichoic acid (n=24), linked, glucose substituted  (cytosol)
   Genes: 1598_._306_._peg_._137

244. stearoyl-lipoteichoic acid synthesis (n=24), unlinked, D-alanine substituted
   24 ATP + 24 D-Alanine + Stearoyllipoteichoic acid (n=24), linked, unsubstituted → 24 PPi + 24 AMP + 48 H+ + Stearoyllipoteichoic acid (n=24), linked, D-alanine substituted  (cytosol)
   Genes: 1598_._306_._peg_._611

245. stearoyl-lipoteichoic acid synthesis (n=24), linked, N-acetylglucosamine substituted, EC 2.7.8.-
   24 UDP-N-acetylglucosamine + Stearoyllipoteichoic acid (n=24), linked, unsubstituted → 24 UDP + Stearoyllipoteichoic acid (n=24), linked, N-acetyl-D-glucosamine  (cytosol)

246. isoheptadecanoyl-UDP-glucosyltransferase (monoglucosyl)
   UDP-glucose + 1,2-Diisoheptadecanoyl-sn-glycerol → UDP + Monoglucosyl-1,2 diisoheptadecanoylglycerol  (cytosol)

247. isoheptadecanoyl-UDP-glucosyltransferase (diglucosyl)
   UDP-glucose + Monoglucosyl-1,2 diisoheptadecanoylglycerol → UDP + Diglucosyl-1,2 diisoheptadecanoylglycerol  (cytosol)

248. isoheptadecanoyl-lipoteichoic acid synthesis (n=24), linked, unsubstituted, EC 2.7.8.12
   24 CDPglycerol + Diglucosyl-1,2 diisoheptadecanoylglycerol → 24 CMP + 24 H+ + Isoheptadecanoyllipoteichoic acid (n=24), linked, unsubstituted  (cytosol)

249. isoheptadecanoyl-lipoteichoic acid synthesis (n=24), linked, glucose substituted, EC 2.4.1.52
   24 UDP-glucose + Isoheptadecanoyllipoteichoic acid (n=24), linked, unsubstituted ⇌ 24 UDP + Isoheptadecanoyllipoteichoic acid (n=24), linked, glucose substituted  (cytosol)
   Genes: 1598_._306_._peg_._137

250. isoheptadecanoyl-lipoteichoic acid synthesis (n=24), unlinked, D-alanine substituted
   24 ATP + 24 D-Alanine + Isoheptadecanoyllipoteichoic acid (n=24), linked, unsubstituted → 24 PPi + 24 AMP + 48 H+ + Isoheptadecanoyllipoteichoic acid (n=24), linked, D-alanine substituted  (cytosol)
   Genes: 1598_._306_._peg_._611

251. isoheptadecanoyl-lipoteichoic acid synthesis (n=24), linked, N-acetylglucosamine substituted, EC 2.7.8.-
   24 UDP-N-acetylglucosamine + Isoheptadecanoyllipoteichoic acid (n=24), linked, unsubstituted → 24 UDP + Isoheptadecanoyllipoteichoic acid (n=24), linked, N-acetyl-D-glucosamine  (cytosol)

252. TECA4S
   H2O + 30 UDP-glucose + 30 UDP-N-acetyl-D-galactosamine → 30 UDP + 30 H+ + 30 UMP + tcam  (cytosol)

253. Lysophospholipase L1 (2-acylglycerophosphoglycerol, n-C18:0) (periplasm), EC 3.1.1.5
   H+ + ocdca + Glycerophosphoglycerol → H2O + 1-Acyl-sn-glycero-3-phosphoglycerol octadecanoyl  (cytosol)

254. Phospholipase A2 (phosphatidylglycerol, n-C18:0) (periplasm), EC 3.1.1.4
   H+ + ocdca + 1-Acyl-sn-glycero-3-phosphoglycerol octadecanoyl → H2O + Phosphatidylglycerol dioctadecanoyl  (cytosol)

255. stearoyl-cardiolipin synthase
   2 Phosphatidylglycerol dioctadecanoyl → Glycerol + Stearoylcardiolipin (B. subtilis)  (cytosol)

256. CDP-glycerol:poly(glycerophosphate) glycerophosphotransferase, EC 2.7.8.12
   45 CDPglycerol + N-Acetyl-beta-D-mannosaminyl-1,4-N-acetyl-D- glucosaminyldiphosphoundecaprenol → 45 CMP + 45 H+ + Prenol-45n teichoic acid  (cytosol)

257. Poly(glycerol-phosphate) alpha-glucosyltransferase, EC 2.4.1.52
   45 UDP-glucose + Prenol-45n teichoic acid ⇌ 45 UDP + Prenol-45n teichoic acid-glucose substituted  (cytosol)
   Genes: 1598_._306_._peg_._137

258. D-alanine-poly(phosphoribitol) ligase, EC 6.1.1.13
   45 ATP + 45 D-Alanine + Prenol-45n teichoic acid → 45 PPi + 45 AMP + 90 H+ + Prenol-45n teichoic acid-alanine substituted  (cytosol)
   Genes: 1598_._306_._peg_._611 and 1598_._306_._peg_._613 and 1598_._306_._peg_._614

259. anteisoheptadecanoyl-UDP-glucosyltransferase (monoglucosyl)
   UDP-glucose + 1,2-Dianteisoheptadecanoyl-sn-glycerol → UDP + Monoglucosyl-1,2 dianteisoheptadecanoylglycerol  (cytosol)

260. anteisoheptadecanoyl-UDP-glucosyltransferase (diglucosyl)
   UDP-glucose + Monoglucosyl-1,2 dianteisoheptadecanoylglycerol → UDP + Diglucosyl-1,2 dianteisoheptadecanoylglycerol  (cytosol)

261. anteisoheptadecanoyl-lipoteichoic acid synthesis (n=24), linked, unsubstituted, EC 2.7.8.12
   24 CDPglycerol + Diglucosyl-1,2 dianteisoheptadecanoylglycerol → 24 CMP + 24 H+ + Anteisoheptadecanoyllipoteichoic acid (n=24), linked, unsubstituted  (cytosol)

262. anteisoheptadecanoyl-lipoteichoic acid synthesis (n=24), linked, glucose substituted, EC 2.4.1.52
   24 UDP-glucose + Anteisoheptadecanoyllipoteichoic acid (n=24), linked, unsubstituted ⇌ 24 UDP + Anteisoheptadecanoyllipoteichoic acid (n=24), linked, glucose substituted  (cytosol)
   Genes: 1598_._306_._peg_._137

263. anteisoheptadecanoyl-lipoteichoic acid synthesis (n=24), unlinked, D-alanine substituted
   24 ATP + 24 D-Alanine + Anteisoheptadecanoyllipoteichoic acid (n=24), linked, unsubstituted → 24 PPi + 24 AMP + 48 H+ + Anteisoheptadecanoyllipoteichoic acid (n=24), linked, D-alanine substituted  (cytosol)
   Genes: 1598_._306_._peg_._611

264. anteisoheptadecanoyl-lipoteichoic acid synthesis (n=24), linked, N-acetylglucosamine substituted, EC 2.7.8.-
   24 UDP-N-acetylglucosamine + Anteisoheptadecanoyllipoteichoic acid (n=24), linked, unsubstituted → 24 UDP + Anteisoheptadecanoyllipoteichoic acid (n=24), linked, N-acetyl-D-glucosamine  (cytosol)

265. trans-hexaprenyltranstransferase, EC 2.5.1.-, 2.5.1.30
   Isopentenyldiphosphate + all-trans-Hexaprenyl diphosphate → PPi + H+ + all-trans-Heptaprenyl diphosphate  (cytosol)

266. rxn12008, EC 2.5.1.-
   Isopentenyldiphosphate + all-trans-Heptaprenyl diphosphate → PPi + H+ + Farnesylfarnesylgeraniol  (cytosol)

267. Lysophospholipase L2 (2-acylglycerophosphoethanolamine, n-C18:0), EC 3.1.1.5
   H+ + Glycerophosphoethanolamine + ocdca → H2O + 2-Acyl-sn-glycero-3-phosphoethanolamine (n-C18:0)  (cytosol)

268. Phospholipase A1 (phosphatidylethanolamine, n-C18:0) (periplasm), EC 3.1.1.32
   H+ + ocdca + 2-Acyl-sn-glycero-3-phosphoethanolamine (n-C18:0) → H2O + phosphatidylethanolamine dioctadecanoyl  (cytosol)

269. 2-octaprenylphenol hydroxylase
   O2 + 2 2-Octaprenylphenol → 2 2-Octaprenyl-6-hydroxyphenol  (cytosol)

270. biotin-carboxyl-carrier-protein:carbon-dioxide ligase (ADP-forming), EC 6.3.4.14
   ATP + H2CO3 + Holo-[carboxylase] ⇌ ADP + Phosphate + H+ + Carboxybiotin-carboxyl-carrier protein  (cytosol)
   Genes: 1598_._306_._peg_._1228 and 1598_._306_._peg_._1230

271. Acetyl-CoA:carbon-dioxide ligase (ADP-forming), EC 6.4.1.2
   Acetyl-CoA + Carboxybiotin-carboxyl-carrier protein → Malonyl-CoA + Holo-[carboxylase]  (cytosol)
   Genes: 1598_._306_._peg_._1226 and 1598_._306_._peg_._1227

272. NADH dehydrogenase (menaquinone-8 & 0 protons), EC 1.6.5.3
   NADH + H+ + Menaquinone 8 → NAD + Menaquinol 8  (cytosol)
   Genes: 1598_._306_._peg_._183

273. L-Lactate dehydrogenase (menaquinone), EC 1.1.2.3
   L-Lactate + Menaquinone 8 → Pyruvate + Menaquinol 8  (cytosol)
   Genes: 1598_._306_._peg_._1083 or 1598_._306_._peg_._1624 or 1598_._306_._peg_._201 or 1598_._306_._peg_._266 or 1598_._306_._peg_._750

274. S-Adenosyl-L-methionine:unsaturated-phospholipid methyltransferase (methenylating), EC 2.1.1.16
   S-Adenosyl-L-methionine + Phospholipid olefinic fatty acid ⇌ S-Adenosyl-homocysteine + H+ + Phospholipid methylene fatty acid  (cytosol)
   Genes: 1598_._306_._peg_._399

275. S-adenosylmethione:2-demthylmenaquinone methyltransferase (menaquinone 7)
   S-Adenosyl-homocysteine + H+ + Menaquinone 7 → S-Adenosyl-L-methionine + 2dmmq7  (cytosol)

276. S-adenosylmethione:2-demethylmenaquinone methyltransferase
   S-Adenosyl-L-methionine + 2-Demethylmenaquinone 8 → S-Adenosyl-homocysteine + H+ + Menaquinone 8  (cytosol)

277. 1,4-dihydroxy-2-naphthoate octaprenyltransferase
   NADH + CO2 + PPi + H+ + 2dmmq7 → NAD + 1-4-Dihydroxy-2-naphthoate + all-trans-Heptaprenyl diphosphate  (cytosol)